alpha-Linolenic acid metabolism - Rhodococcus sp. PAMC28707
KEGG pathway rhpc00592
Organism: Rhodococcus sp. PAMC28707 (Prokaryotes > Bacteria > Actinomycetota > Rhodococcus)
Derived from the reference map by orthology, which does not show that the pathway is active here.
Only part of this genome's gene assignments is listed here.
Class: Metabolism > Lipid metabolism

Reactions:
  3-Oxo-OPC8-CoA => OPC6-CoA. OPC6-CoA + Acetyl-CoA <=> CoA + 3-Oxo-OPC8-CoA (R07891, EC 2.3.1.16). Catalysed by acetyl-CoA acyltransferase: E5720_01135.
  3-Oxo-OPC6-CoA => OPC4-CoA. OPC4-CoA + Acetyl-CoA <=> CoA + 3-Oxo-OPC6-CoA (R07895, EC 2.3.1.16). Catalysed by acetyl-CoA acyltransferase: E5720_01135.
  3-Oxo-OPC4-CoA => (+)-7-Isojasmonic acid CoA. (+)-7-Isojasmonic acid CoA + Acetyl-CoA <=> CoA + 3-Oxo-OPC4-CoA (R07899, EC 2.3.1.16). Catalysed by acetyl-CoA acyltransferase: E5720_01135.
